Cardiolipin Biosynthesis CL(11:0/11:0/14:0/i-22:0) (SMP0182538)

Organism: Homo sapiens
Category: Metabolite Pathway / Metabolic

Description
Cardiolipin (CL) is an important component of the inner mitochondrial membrane where it constitutes about 20% of the total lipid composition. It is essential for the optimal function of numerous enzymes that are involved in mitochondrial energy metabolism (Wikipedia). Cardiolipin biosynthesis occurs mainly in the mitochondria, but there also exists an alternative synthesis route for CDP-diacylglycerol that takes place in the endoplasmic reticulum. This second route may supplement this pathway. All membrane-localized enzymes are coloured dark green in the image. First, dihydroxyacetone phosphate (or glycerone phosphate) from glycolysis is used by the cytosolic enzyme glycerol-3-phosphate dehydrogenase [NAD(+)] to synthesize sn-glycerol 3-phosphate. Second, the mitochondrial outer membrane enzyme glycerol-3-phosphate acyltransferase esterifies an acyl-group to the sn-1 position of sn-glycerol 3-phosphate to form 1-acyl-sn-glycerol 3-phosphate (lysophosphatidic acid or LPA). Third, the enzyme 1-acyl-sn-glycerol-3-phosphate acyltransferase converts LPA into phosphatidic acid (PA or 1,2-diacyl-sn-glycerol 3-phosphate) by esterifying an acyl-group to the sn-2 position of the glycerol backbone. PA is then transferred to the inner mitochondrial membrane to continue cardiolipin synthesis. Fourth, magnesium-dependent phosphatidate cytidylyltransferase catalyzes the conversion of PA into CDP-diacylglycerol. Fifth, CDP-diacylglycerol--glycerol-3-phosphate 3-phosphatidyltransferase synthesizes phosphatidylglycerophosphate (PGP). Sixth, phosphatidylglycerophosphatase and protein-tyrosine phosphatase dephosphorylates PGP to form phosphatidylglycerol (PG). Last, cardiolipin synthase catalyzes the synthesis of cardiolipin by transferring a phosphatidyl group from a second CDP-diacylglycerol to PG. It requires a divalent metal cation cofactor.

Reactions among these elements
1. Dihydroxyacetone phosphate + NADH => Glycerol 3-phosphate + NAD; catalyst: Glycerol-3-phosphate dehydrogenase [NAD(+)], cytoplasmic (GPD1)

Proteins
Glycerol-3-phosphate dehydrogenase [NAD(+)], cytoplasmic (GPD1, P21695); 1-Acyl-sn-glycerol-3-phosphate acyltransferase epsilon (AGPAT5, Q9NUQ2); Phosphatidate cytidylyltransferase 2 (CDS2, O95674); CDP-diacylglycerol--glycerol-3-phosphate 3-phosphatidyltransferase, mitochondrial (PGS1, Q32NB8); Phosphatidylglycerophosphatase and protein-tyrosine phosphatase 1 (PTPMT1, Q8WUK0); Cardiolipin synthase (CRLS1, Q9UJA2); Glycerol-3-phosphate acyltransferase

Genes in the diagram
GPAM

Metabolites
Coenzyme A; Cytidine monophosphate; Cytidine triphosphate; Dihydroxyacetone phosphate; Glycerol 3-phosphate; Hydrogen Ion; NAD; NADH; PG(16:0/16:0); Phosphate; Pyrophosphate; Undecanoyl-CoA; Water

References
PMID 16678169, PMID 21173190, PMID 22409430, PMID 18238778, PMID 16460752, PMID 24549054, PMID 7772607, PMID 14702039, PMID 17974005